Metabolic pathways - Endosymbiont of Euscepes postfasciatus
KEGG pathway eeu01100
Organism: Endosymbiont of Euscepes postfasciatus (Prokaryotes > Bacteria > other Gammaproteobacteria > unclassified Gammaproteobacteria)
The steps and any description are KEGG's general ones. This genome's genes are matched to them by orthology.
Only part of this genome's gene assignments is listed here.
Class: Pathway map

Shikimate pathway, phosphoenolpyruvate + erythrose-4P => chorismate (module M00022, partly present):
Step 1: Phosphoenolpyruvate + D-Erythrose 4-phosphate <=> 2-Dehydro-3-deoxy-D-arabino-heptonate 7-phosphate. Phosphoenolpyruvate + D-Erythrose 4-phosphate + H2O <=> 2-Dehydro-3-deoxy-D-arabino-heptonate 7-phosphate + Orthophosphate (R01826, EC 2.5.1.54). Catalysed by 3-deoxy-7-phosphoheptulonate synthase: aroF (NAREPO1_01320).
Step 2: 2-Dehydro-3-deoxy-D-arabino-heptonate 7-phosphate <=> 3-Dehydroquinate. 2-Dehydro-3-deoxy-D-arabino-heptonate 7-phosphate <=> 3-Dehydroquinate + Orthophosphate (R03083, EC 4.2.3.4). Catalysed by 3-dehydroquinate synthase: aroB (NAREPO1_01360).
Step 3: 3-Dehydroquinate <=> 3-Dehydroshikimate. 3-Dehydroquinate <=> 3-Dehydroshikimate + H2O (R03084, EC 4.2.1.10). Catalysed by 3-dehydroquinate dehydratase II: aroQ (NAREPO1_02050).
Step 4: 3-Dehydroshikimate <=> Shikimate. Reaction R02413.
Step 5: Shikimate <=> Shikimate 3-phosphate. ATP + Shikimate <=> ADP + Shikimate 3-phosphate (R02412, EC 2.7.1.71). Catalysed by shikimate kinase: aroK (NAREPO1_01350).
Step 6: Shikimate 3-phosphate <=> 5-O-(1-Carboxyvinyl)-3-phosphoshikimate. Phosphoenolpyruvate + Shikimate 3-phosphate <=> Orthophosphate + 5-O-(1-Carboxyvinyl)-3-phosphoshikimate (R03460, EC 2.5.1.19). Catalysed by 3-phosphoshikimate 1-carboxyvinyltransferase: aroA (NAREPO1_00060).
Step 7: 5-O-(1-Carboxyvinyl)-3-phosphoshikimate <=> Chorismate. 5-O-(1-Carboxyvinyl)-3-phosphoshikimate <=> Chorismate + Orthophosphate (R01714, EC 4.2.3.5). Catalysed by chorismate synthase: aroC (NAREPO1_00760).

C1-unit interconversion, prokaryotes (module M00140, partly present):
Step 1: Tetrahydrofolate <=> 5,10-Methylenetetrahydrofolate. 5,10-Methylenetetrahydrofolate + Glycine + H2O <=> Tetrahydrofolate + L-Serine (R00945, EC 2.1.2.1). Catalysed by glycine hydroxymethyltransferase: glyA (NAREPO1_00840).
Step 2: 5,10-Methylenetetrahydrofolate <=> 5,10-Methenyltetrahydrofolate. 5,10-Methylenetetrahydrofolate + NADP+ <=> 5,10-Methenyltetrahydrofolate + NADPH (R01220, EC 1.5.1.5). Catalysed by methylenetetrahydrofolate dehydrogenase (NADP+) / methenyltetrahydrofolate cyclohydrolase: folD (NAREPO1_02030).
Step 3: 5,10-Methenyltetrahydrofolate <=> 10-Formyltetrahydrofolate. 5,10-Methenyltetrahydrofolate + H2O <=> 10-Formyltetrahydrofolate + H+ (R01655, EC 3.5.4.9). Catalysed by methylenetetrahydrofolate dehydrogenase (NADP+) / methenyltetrahydrofolate cyclohydrolase: folD.
Step 4: 10-Formyltetrahydrofolate <=> Tetrahydrofolate. Reaction R00943.

Tyrosine biosynthesis, chorismate => HPP => tyrosine (module M00025, partly present):
Step 1: Chorismate <=> Prephenate (R01715, EC 5.4.99.5). Catalysed by chorismate mutase / prephenate dehydrogenase: tyrA (NAREPO1_01330).
Step 2: Prephenate <=> 3-(4-Hydroxyphenyl)pyruvate. Prephenate + NAD+ <=> 3-(4-Hydroxyphenyl)pyruvate + CO2 + NADH + H+ (R01728, EC 1.3.1.12). Catalysed by chorismate mutase / prephenate dehydrogenase: tyrA.
Step 3: 3-(4-Hydroxyphenyl)pyruvate <=> L-Tyrosine. Reaction R00734.

Further reactions:
  3-Phospho-D-glycerate <=> 3-Phospho-D-glyceroyl phosphate. ATP + 3-Phospho-D-glycerate <=> ADP + 3-Phospho-D-glyceroyl phosphate (R01512, EC 2.7.2.3). Catalysed by phosphoglycerate kinase: pgk (NAREPO1_01240).
  D-Ribose 5-phosphate <=> D-Ribulose 5-phosphate (R01056, EC 5.3.1.6). Catalysed by ribose 5-phosphate isomerase A: rpiA (NAREPO1_01230).
  L-Glutamate <=> L-Glutamyl-tRNA(Glu). tRNA(Glu) + L-Glutamate + ATP <=> L-Glutamyl-tRNA(Glu) + Diphosphate + AMP (R05578, EC 6.1.1.17). Catalysed by glutamyl-tRNA synthetase: gltX (NAREPO1_01030).
  Anthraniloyl-CoA <=> 2-Methylquinolin-4-ol. Anthraniloyl-CoA + 2 Malonyl-CoA <=> 2-Methylquinolin-4-ol + 3 CO2 + 3 CoA (R12049, EC 2.3.1.-). Catalysed by acyl carrier protein: acpP (NAREPO1_01170).
  UDP-N-acetyl-alpha-D-glucosamine <=> UDP-N-acetyl-3-(1-carboxyvinyl)-D-glucosamine. Phosphoenolpyruvate + UDP-N-acetyl-alpha-D-glucosamine <=> UDP-N-acetyl-3-(1-carboxyvinyl)-D-glucosamine + Orthophosphate (R00660, EC 2.5.1.7). Catalysed by UDP-N-acetylglucosamine 1-carboxyvinyltransferase: murA (NAREPO1_00830).
  UDP-N-acetyl-3-(1-carboxyvinyl)-D-glucosamine <=> UDP-N-acetylmuramate. UDP-N-acetylmuramate + NAD+ <=> UDP-N-acetyl-3-(1-carboxyvinyl)-D-glucosamine + NADH + H+ (R03191, EC 1.3.1.98). Catalysed by UDP-N-acetylmuramate dehydrogenase: murB (NAREPO1_01280).
  UDP-N-acetyl-3-(1-carboxyvinyl)-D-glucosamine <=> UDP-N-acetylmuramate. UDP-N-acetylmuramate + NADP+ <=> UDP-N-acetyl-3-(1-carboxyvinyl)-D-glucosamine + NADPH + H+ (R03192, EC 1.3.1.98). Catalysed by UDP-N-acetylmuramate dehydrogenase: murB.
  Phosphatidylserine <=> Phosphatidylethanolamine. Phosphatidylserine <=> Phosphatidylethanolamine + CO2 (R02055, EC 4.1.1.65). Catalysed by phosphatidylserine decarboxylase: psd (NAREPO1_00550).
  D-Alanine <=> D-Alanyl-D-alanine. ATP + 2 D-Alanine <=> ADP + Orthophosphate + D-Alanyl-D-alanine (R01150, EC 6.3.2.4). Catalysed by D-alanine-D-alanine ligase: ddl (NAREPO1_02110).
  Tetrahydrofolate <=> 10-Formyltetrahydrofolate. L-Methionyl-tRNA + 10-Formyltetrahydrofolate <=> Tetrahydrofolate + N-Formylmethionyl-tRNA (R03940, EC 2.1.2.9). Catalysed by methionyl-tRNA formyltransferase: fmt (NAREPO1_01500).
  Dimethylallyl diphosphate <=> tRNA containing 6-isopentenyladenosine. Dimethylallyl diphosphate + tRNA adenine <=> Diphosphate + tRNA containing 6-isopentenyladenosine (R01122, EC 2.5.1.75). Catalysed by tRNA dimethylallyltransferase: miaA (NAREPO1_00570).
  D-Mannose <=> D-Mannose 6-phosphate. Protein N(pi)-phospho-L-histidine + D-Mannose <=> Protein histidine + D-Mannose 6-phosphate (R02630, EC 2.7.1.191). Catalysed by mannose PTS system EIIA component: manX (NAREPO1_02250).
  L-Serine <=> 5,10-Methylenetetrahydromethanopterin. L-Serine + 5,6,7,8-Tetrahydromethanopterin <=> 5,10-Methylenetetrahydromethanopterin + Glycine + H2O (R09099, EC 2.1.2.1). Catalysed by glycine hydroxymethyltransferase: glyA.
  meso-2,6-Diaminoheptanedioate <=> UDP-N-acetylmuramoyl-L-alanyl-gamma-D-glutamyl-meso-2,6-diaminopimelate. ATP + UDP-N-acetylmuramoyl-L-alanyl-D-glutamate + meso-2,6-Diaminoheptanedioate <=> ADP + Orthophosphate + UDP-N-acetylmuramoyl-L-alanyl-gamma-D-glutamyl-meso-2,6-diaminopimelate (R02788, EC 6.3.2.13). Catalysed by UDP-N-acetylmuramoyl-L-alanyl-D-glutamate--2,6-diaminopimelate ligase: murE (NAREPO1_00110).
  UDP-N-acetylmuramoyl-L-alanyl-gamma-D-glutamyl-meso-2,6-diaminopimelate <=> UDP-N-acetylmuramoyl-L-alanyl-D-glutamyl-6-carboxy-L-lysyl-D-alanyl-D-alanine. ATP + UDP-N-acetylmuramoyl-L-alanyl-gamma-D-glutamyl-meso-2,6-diaminopimelate + D-Alanyl-D-alanine <=> ADP + Orthophosphate + UDP-N-acetylmuramoyl-L-alanyl-D-glutamyl-6-carboxy-L-lysyl-D-alanyl-D-alanine (R04617, EC 6.3.2.10). Catalysed by UDP-N-acetylmuramoyl-tripeptide--D-alanyl-D-alanine ligase: murF (NAREPO1_00120).
  UDP-N-acetylmuramoyl-L-alanyl-D-glutamyl-6-carboxy-L-lysyl-D-alanyl-D-alanine <=> Undecaprenyl-diphospho-N-acetylmuramoyl-L-alanyl-D-glutamyl-meso-2,6-diaminopimeloyl-D-alanyl-D-alanine. UDP-N-acetylmuramoyl-L-alanyl-D-glutamyl-6-carboxy-L-lysyl-D-alanyl-D-alanine + di-trans,poly-cis-Undecaprenyl phosphate <=> UMP + Undecaprenyl-diphospho-N-acetylmuramoyl-L-alanyl-D-glutamyl-meso-2,6-diaminopimeloyl-D-alanyl-D-alanine (R05630, EC 2.7.8.13). Catalysed by phospho-N-acetylmuramoyl-pentapeptide-transferase: mraY (NAREPO1_00130).
  Undecaprenyl-diphospho-N-acetylmuramoyl-L-alanyl-D-glutamyl-meso-2,6-diaminopimeloyl-D-alanyl-D-alanine <=> Undecaprenyl-diphospho-N-acetylmuramoyl-(N-acetylglucosamine)-L-alanyl-D-glutamyl-meso-2,6-diaminopimeloyl-D-alanyl-D-alanine. Undecaprenyl-diphospho-N-acetylmuramoyl-L-alanyl-D-glutamyl-meso-2,6-diaminopimeloyl-D-alanyl-D-alanine + UDP-N-acetyl-alpha-D-glucosamine <=> Undecaprenyl-diphospho-N-acetylmuramoyl-(N-acetylglucosamine)-L-alanyl-D-glutamyl-meso-2,6-diaminopimeloyl-D-alanyl-D-alanine + UDP (R05032, EC 2.4.1.227). Catalysed by UDP-N-acetylglucosamine--N-acetylmuramyl-(pentapeptide) pyrophosphoryl-undecaprenol N-acetylglucosamine transferase: murG (NAREPO1_00150).
  Cys-Gly <=> Glycine + L-Cysteine. Cys-Gly + H2O <=> L-Cysteine + Glycine (R00899, EC 3.4.11.1). Catalysed by leucyl aminopeptidase: pepA (NAREPO1_00850).
  R-S-Cysteinylglycine <=> S-Substituted L-cysteine. R-S-Cysteinylglycine + H2O <=> S-Substituted L-cysteine + Glycine (R04951, EC 3.4.11.1). Catalysed by leucyl aminopeptidase: pepA.
  UDP-N-acetylmuramoyl-L-alanine <=> UDP-N-acetylmuramoyl-L-alanyl-D-glutamate. ATP + UDP-N-acetylmuramoyl-L-alanine + D-Glutamate <=> ADP + Orthophosphate + UDP-N-acetylmuramoyl-L-alanyl-D-glutamate (R02783, EC 6.3.2.9). Catalysed by UDP-N-acetylmuramoylalanine--D-glutamate ligase: murD (NAREPO1_00140).
  UDP-N-acetylmuramoyl-L-alanyl-gamma-D-glutamyl-L-lysine <=> UDPMurNAc(oyl-L-Ala-D-gamma-Glu-L-Lys-D-Ala-D-Ala). ATP + UDP-N-acetylmuramoyl-L-alanyl-gamma-D-glutamyl-L-lysine + D-Alanyl-D-alanine <=> ADP + Orthophosphate + UDPMurNAc(oyl-L-Ala-D-gamma-Glu-L-Lys-D-Ala-D-Ala) (R04573, EC 6.3.2.10). Catalysed by UDP-N-acetylmuramoyl-tripeptide--D-alanyl-D-alanine ligase: murF.
  UDPMurNAc(oyl-L-Ala-D-gamma-Glu-L-Lys-D-Ala-D-Ala) <=> MurAc(oyl-L-Ala-D-gamma-Glu-L-Lys-D-Ala-D-Ala)-diphospho-undecaprenol. UDPMurNAc(oyl-L-Ala-D-gamma-Glu-L-Lys-D-Ala-D-Ala) + di-trans,poly-cis-Undecaprenyl phosphate <=> UMP + MurAc(oyl-L-Ala-D-gamma-Glu-L-Lys-D-Ala-D-Ala)-diphospho-undecaprenol (R05629, EC 2.7.8.13). Catalysed by phospho-N-acetylmuramoyl-pentapeptide-transferase: mraY.
  MurAc(oyl-L-Ala-D-gamma-Glu-L-Lys-D-Ala-D-Ala)-diphospho-undecaprenol <=> Undecaprenyl-diphospho-N-acetylmuramoyl-(N-acetylglucosamine)-L-alanyl-gamma-D-glutamyl-L-lysyl-D-alanyl-D-alanine. MurAc(oyl-L-Ala-D-gamma-Glu-L-Lys-D-Ala-D-Ala)-diphospho-undecaprenol + UDP-N-acetyl-alpha-D-glucosamine <=> Undecaprenyl-diphospho-N-acetylmuramoyl-(N-acetylglucosamine)-L-alanyl-gamma-D-glutamyl-L-lysyl-D-alanyl-D-alanine + UDP (R05662, EC 2.4.1.227). Catalysed by UDP-N-acetylglucosamine--N-acetylmuramyl-(pentapeptide) pyrophosphoryl-undecaprenol N-acetylglucosamine transferase: murG.
  UDP-N-acetylmuramoyl-L-alanine <=> UDP-N-acetylmuramate. ATP + UDP-N-acetylmuramate + L-Alanine <=> ADP + Orthophosphate + UDP-N-acetylmuramoyl-L-alanine (R03193, EC 6.3.2.8). Catalysed by UDP-N-acetylmuramate--alanine ligase: murC (NAREPO1_00160).
  L-Selenocysteine <=> L-Alanine + Hydrogen selenide. L-Selenocysteine + Reduced acceptor <=> Hydrogen selenide + L-Alanine + Acceptor (R03599, EC 4.4.1.16). Catalysed by cysteine desulfurase / selenocysteine lyase: sufS (NAREPO1_01470).
  Glutaminyl-tRNA <=> L-Glutamine. ATP + L-Glutamine + tRNA(Gln) <=> AMP + Diphosphate + Glutaminyl-tRNA (R03652, EC 6.1.1.18). Catalysed by glutaminyl-tRNA synthetase: glnS (NAREPO1_02120).
  L-Selenomethionine <=> Selenomethionyl-tRNA(Met). ATP + L-Selenomethionine + tRNA(Met) <=> AMP + Diphosphate + Selenomethionyl-tRNA(Met) (R04773, EC 6.1.1.10). Catalysed by methionyl-tRNA synthetase: metG (NAREPO1_02400).

Other genes on the map:
  mrcB (NAREPO1_02000): penicillin-binding protein 1B [K05365; EC 2.4.99.28, 3.4.16.4]
  mrdA (NAREPO1_00660): penicillin-binding protein 2 [K05515; EC 3.4.16.4]
